Cysteine and methionine metabolism in Clostridium botulinum (strain Langeland / NCTC 10281 / Type F)
Subsystem of Path2Models BMID000000140662, a genome-scale metabolic model of Clostridium botulinum (strain Langeland / NCTC 10281 / Type F). It holds 39 reactions and 62 genes.
The model assigns no subsystems; reactions are grouped by the KEGG pathway of their KEGG reaction, so a group may be only a fragment of its pathway. Arrows are two-way because the pipeline did not curate directions.

1. ATP:L-aspartate 4-phosphotransferase (MNXR861_i), EC 2.7.2.4
   ATP + L-aspartate(1-) <=> 4-phosphonato-L-aspartic acid(2-) + ADP  (intracellular)
   Genes: CLI_1717 or CLI_2465 or CLI_3510 or MetaCyc_GJIE_1693_MONOMER or MetaCyc_GJIE_2434_MONOMER or MetaCyc_GJIE_3475_MONOMER

2. L-Aspartate-4-semialdehyde:NADP+ oxidoreductase (phosphorylating) (MNXR832_i), EC 1.2.1.11
   H(+) + 4-phosphonato-L-aspartic acid(2-) + NADPH <=> L-aspartate 4-semialdehyde + NADP(+) + phosphate  (intracellular)
   Genes: CLI_3216 or MetaCyc_GJIE_3182_MONOMER

3. L-Homoserine:NAD+ oxidoreductase (MNXR3044_i), EC 1.1.1.3
   H(+) + NADH(2-) + L-aspartate 4-semialdehyde <=> L-homoserine zwitterion + NAD(+)  (intracellular)
   Genes: CLI_1718 or CLI_1939

4. L-homoserine:NADP+ oxidoreductase (MNXR3045_i), EC 1.1.1.3
   H(+) + L-aspartate 4-semialdehyde + NADPH <=> L-homoserine zwitterion + NADP(+)  (intracellular)
   Genes: CLI_1718 or CLI_1939 or MetaCyc_GJIE_1694_MONOMER or MetaCyc_GJIE_1914_MONOMER

5. Succinyl-CoA:L-homoserine O-succinyltransferase (MNXR3051_i), EC 2.3.1.46
   CoA + O-succinyl-L-homoserinate(1-) <=> L-homoserine zwitterion + succinyl-CoA(5-)  (intracellular)
   Genes: CLI_1938

6. Acetyl-CoA:L-homoserine O-acetyltransferase (MNXR3046_i), EC 2.3.1.31
   CoA + O-acetyl-L-homoserine zwitterion <=> acetyl-CoA(4-) + L-homoserine zwitterion  (intracellular)

7. acetyl-CoA:L-serine O-acetyltransferase (MNXR4808_i), EC 2.3.1.30
   CoA + O-acetyl-L-serine zwitterion <=> acetyl-CoA(4-) + L-serine  (intracellular)
   Genes: CLI_0271 or MetaCyc_GJIE_251_MONOMER

8. L-Serine hydro-lyase (MNXR4815_i), EC 4.3.1.17
   2-aminoacrylic acid + H2O <=> L-serine  (intracellular)
   Genes: CLI_1297 or CLI_1298

9. L-serine hydro-lyase (adding homocysteine; L-cystathionine-forming) (MNXR1363_i), EC 4.2.1.22
   H2O + L-cystathionine dizwitterion <=> homocysteine zwitterion + L-serine  (intracellular)
   Genes: MetaCyc_GJIE_790_MONOMER or MetaCyc_GJIE_1915_MONOMER

10. 5-Methyltetrahydrofolate:L-homocysteine S-methyltransferase (MNXR3495_i), EC 2.1.1.13, 2.1.1.14
   L-methionine zwitterion + (6S)-5,6,7,8-tetrahydrofolate <=> homocysteine zwitterion + 5-methyltetrahydrofolate(2-)  (intracellular)
   Genes: CLI_1701 or MetaCyc_GJIE_1677_MONOMER

11. L-cystathionine L-homocysteine-lyase (deaminating; pyruvate-forming) (MNXR1361_i), EC 4.4.1.8
   H2O + L-cystathionine dizwitterion <=> homocysteine zwitterion + NH4(+) + pyruvate  (intracellular)
   Genes: CLI_0815 or CLI_1497 or CLI_2030 or MetaCyc_GJIE_792_MONOMER

12. S-(5-deoxy-D-ribos-5-yl)-L-homocysteine homocysteine-lyase [(4S)-4,5-dihydroxypentan-2,3-dione-forming] (MNXR4623_i), EC 4.4.1.21
   homocysteine zwitterion + (S)-4,5-dihydroxypentane-2,3-dione <=> S-(5-deoxy-D-ribos-5-yl)-L-homocysteine zwitterion  (intracellular)
   Genes: CLI_0814 or MetaCyc_GJIE_791_MONOMER

13. S-Adenosyl-L-homocysteine homocysteinylribohydrolase (MNXR579_i), EC 3.2.2.9
   adenine + S-(5-deoxy-D-ribos-5-yl)-L-homocysteine zwitterion <=> S-adenosyl-L-homocysteine + H2O  (intracellular)
   Genes: CLI_1555 or MetaCyc_GJIE_1532_MONOMER

14. S-Adenosyl-L-methionine:DNA (cytosine-5-)-methyltransferase (MNXR59724_i), EC 2.1.1.37
   H(+) + a DNA 5-methylcytosine + S-adenosyl-L-homocysteine <=> DNA-Cytosines + S-adenosyl-L-methionine  (intracellular)
   Genes: CLI_2130 or CLI_2433 or CLI_3290 or MetaCyc_GJIE_2104_MONOMER

15. S-adenosyl-L-methionine carboxy-lyase [(5-deoxy-5-adenosyl)(3-aminopropyl)methylsulfonium-forming] (MNXR484_i), EC 4.1.1.50
   H(+) + S-adenosyl-L-methionine <=> CO(2) + S-adenosylmethioninaminium  (intracellular)
   Genes: CLI_3539 or MetaCyc_GJIE_3504_MONOMER

16. S-adenosylmethioninamine:putrescine 3-aminopropyltransferase (MNXR4892_i), EC 2.5.1.16
   H(+) + spermidine(3+) + 5'-S-methyl-5'-thioadenosine <=> putrescine + S-adenosylmethioninaminium  (intracellular)

17. ATP:L-methionine S-adenosyltransferase (MNXR3487_i), EC 2.5.1.6
   H2O + ATP + L-methionine zwitterion <=> diphosphate(3-) + S-adenosyl-L-methionine + phosphate  (intracellular)
   Genes: CLI_0231 or MetaCyc_GJIE_211_MONOMER

18. S-Adenosyl-L-methionine:L-homocysteine S-methyltransferase (MNXR2929_i), EC 2.1.1.-, 2.1.1.10
   H(+) + S-adenosyl-L-homocysteine + L-methionine zwitterion <=> homocysteine zwitterion + S-adenosyl-L-methionine  (intracellular)
   Genes: CLI_1701

19. O-acetyl-L-homoserine:hydrogen sulfide S-(3-amino-3-carboxypropyl)transferase (MNXR30666_i), EC 2.5.1.49, 4.2.99.10, 4.2.99.8
   O-acetyl-L-homoserine zwitterion + hydrogen sulfide <=> homocysteine zwitterion + acetate  (intracellular)
   Genes: CLI_1940 or MetaCyc_GJIE_1915_MONOMER

20. O3-acetyl-L-serine:hydrogen-sulfide 2-amino-2-carboxyethyltransferase (MNXR30965_i), EC 2.5.1.47, 2.5.1.49, 2.5.1.65, 4.2.99.8
   acetate + L-cysteine zwitterion <=> O-acetyl-L-serine zwitterion + hydrogen sulfide  (intracellular)
   Genes: CLI_0270 or CLI_0813 or CLI_1261 or MetaCyc_GJIE_790_MONOMER or MetaCyc_GJIE_1915_MONOMER or MetaCyc_GJIE_250_MONOMER or MetaCyc_GJIE_1237_MONOMER

21. O3-Acetyl-L-serine acetate-lyase (adding hydrogen sulfide) (MNXR1354_i), EC 2.5.1.47, 2.5.1.48
   H(+) + S-sulfo-L-cysteine + acetate <=> trioxidosulfanidosulfate(1-) + O-acetyl-L-serine zwitterion  (intracellular)
   Genes: MetaCyc_GJIE_790_MONOMER or MetaCyc_GJIE_1915_MONOMER or MetaCyc_GJIE_250_MONOMER or MetaCyc_GJIE_1237_MONOMER

22. 3-Mercaptopyruvate:cyanide sulfurtransferase (MNXR5885_i), EC 2.8.1.2
   pyruvate + trioxidosulfanidosulfate(1-) <=> 3-mercaptopyruvate + HSO(3)(-)  (intracellular)
   Genes: CLI_0878 or CLI_1227 or CLI_2679

23. L-cysteine:2-oxoglutarate aminotransferase (MNXR1357_i), EC 2.6.1.1
   2-oxoglutarate + L-cysteine zwitterion <=> 3-mercaptopyruvate + glutamate(1-)  (intracellular)
   Genes: CLI_1096 or CLI_1799 or CLI_2454

24. 3-Mercaptolactate:NAD+ oxidoreductase (MNXR31849_i), EC 1.1.1.27
   H(+) + NADH(2-) + 3-mercaptopyruvate <=> NAD(+) + 3-Mercaptolactate  (intracellular)
   Genes: CLI_1599

25. L-Cysteine:2-oxoglutarate aminotransferase (MNXR30967_i), EC 2.6.1.1, 2.6.1.3
   2-oxoglutarate + L-cysteine zwitterion <=> 3-mercaptopyruvate + L-glutamate  (intracellular)
   Genes: CLI_1096 or CLI_1799 or CLI_2454

26. L-cysteate:2-oxoglutarate aminotransferase (MNXR31786_i), EC 2.6.1.1
   2-oxoglutarate + L-cysteate(1-) <=> 3-sulfonatopyruvate(2-) + L-glutamate  (intracellular)
   Genes: CLI_1096 or CLI_1799 or CLI_2454 or MetaCyc_GJIE_1072_MONOMER or MetaCyc_GJIE_1141_MONOMER or MetaCyc_GJIE_1775_MONOMER or MetaCyc_GJIE_2056_MONOMER or MetaCyc_GJIE_2423_MONOMER

27. 3-sulfino-L-alanine:2-oxoglutarate aminotransferase (MNXR54915_i), EC 2.6.1.-, 2.6.1.1
   2-oxoglutarate + 3-sulfino-L-alanine <=> 3-sulfinyl-pyruvate + L-glutamate  (intracellular)
   Genes: CLI_1096 or CLI_1799 or CLI_2454

28. O-acetyl-L-homoserine acetate-lyase (L-homocysteine forming) (MNXR14935_i), EC 2.5.1.49
   H(+) + thioredoxin + trioxidosulfanidosulfate(1-) + O-acetyl-L-homoserine zwitterion <=> homocysteine zwitterion + thioredoxin disulfide + acetate + HSO(3)(-)  (intracellular)
   Genes: CLI_1940

29. Trimethylaminoacetate:L-homosysteine S-methyltransferase (MNXR949_i), EC 2.1.1.5
   homocysteine zwitterion + betaine <=> N,N-dimethylglycine zwitterion + L-methionine zwitterion  (intracellular)
   Genes: CLI_1701

30. L-methionine methanethiol-lyase (deaminating;2-oxobutanoate-forming) (MNXR3491_i), EC 4.4.1.11
   H2O + L-methionine zwitterion <=> NH4(+) + 2-oxobutanoate + methanethiol  (intracellular)
   Genes: CLI_0043 or MetaCyc_GJIE_40_MONOMER

31. L-cystathionine cysteine-lyase (deaminating; 2-oxobutanoate-forming) (MNXR1358_i), EC 4.4.1.1
   H2O + L-cystathionine dizwitterion <=> NH4(+) + 2-oxobutanoate + L-cysteine zwitterion  (intracellular)
   Genes: MetaCyc_GJIE_792_MONOMER

32. L-Cysteine hydrogen-sulfide-lyase (deaminating; pyruvate-forming) (MNXR32753_i), EC 4.1.99.1, 4.4.1.1, 4.4.1.8
   H2O + L-cysteine zwitterion <=> H(+) + NH4(+) + pyruvate + hydrogen sulfide  (intracellular)
   Genes: CLI_0815 or CLI_1497 or CLI_2030

33. L-Cystine L-Cysteine-lyase (deaminating) (MNXR1351_i), EC 4.4.1.1, 4.4.1.8
   H2O + L-cystine zwitterion <=> NH4(+) + pyruvate + 3-disulfanyl-L-alanine zwitterion  (intracellular)
   Genes: CLI_0815 or CLI_1497 or CLI_2030

34. O-Succinyl-L-homoserine succinate-lyase (adding cysteine) (MNXR4843_i), EC 2.5.1.48, 4.2.99.9
   H(+) + succinate(2-) + L-cystathionine dizwitterion <=> L-cysteine zwitterion + O-succinyl-L-homoserinate(1-)  (intracellular)
   Genes: MetaCyc_GJIE_792_MONOMER

35. 5-Methyltetrahydropteroyltri-L-glutamate:L-homocysteine S-methyltransferase (MNXR7613_i), EC 2.1.1.14
   homocysteine zwitterion + 5-methyltetrahydropteroyltri-L-glutamate(4-) <=> tetrahydropteroyltri-L-glutamate(4-) + L-methionine zwitterion  (intracellular)
   Genes: CLI_1701

36. 5-Methylthio-5-deoxy-D-ribose-1-phosphate ketol-isomerase (MNXR3650_i), EC 5.3.1.23
   S-methyl-5-thio-alpha-D-ribose 1-phosphate(2-) <=> S-methyl-5-thio-D-ribulose 1-phosphate(2-)  (intracellular)
   Genes: CLI_1353 or MetaCyc_GJIE_1329_MONOMER

37. ATP:S5-methyl-5-thio-D-ribose 1-phosphotransferase (MNXR55736_i), EC 2.7.1.100
   H(+) + S-methyl-5-thio-alpha-D-ribose 1-phosphate(2-) + ADP <=> ATP + 5-S-methyl-5-thio-alpha-D-ribofuranose  (intracellular)
   Genes: CLI_1352 or MetaCyc_GJIE_1328_MONOMER

38. Methylthioadenosine methylthioribohydrolase (MNXR55735_i), EC 3.2.2.16, 3.2.2.9
   adenine + 5-S-methyl-5-thio-alpha-D-ribofuranose <=> 5'-S-methyl-5'-thioadenosine + H2O  (intracellular)
   Genes: CLI_1555 or MetaCyc_GJIE_1532_MONOMER

39. 3-Sulfino-L-alanine 4-carboxy-lyase (MNXR1355_i), EC 4.1.1.12
   H(+) + 3-sulfino-L-alanine <=> L-alanine zwitterion + sulfur dioxide  (intracellular)
   Genes: CLI_1247

Genes: CLI_1717, CLI_2465, CLI_3510, MetaCyc_GJIE_1693_MONOMER, MetaCyc_GJIE_2434_MONOMER, MetaCyc_GJIE_3475_MONOMER, CLI_3216, MetaCyc_GJIE_3182_MONOMER, CLI_1718, CLI_1939, MetaCyc_GJIE_1694_MONOMER, MetaCyc_GJIE_1914_MONOMER, CLI_1353, MetaCyc_GJIE_1329_MONOMER, CLI_1352, MetaCyc_GJIE_1328_MONOMER, CLI_1555, MetaCyc_GJIE_1532_MONOMER, CLI_3539, MetaCyc_GJIE_3504_MONOMER, CLI_1701, MetaCyc_GJIE_1677_MONOMER, CLI_0815, CLI_1497, CLI_2030, MetaCyc_GJIE_792_MONOMER, CLI_0231, MetaCyc_GJIE_211_MONOMER, CLI_2130, CLI_2433, CLI_3290, MetaCyc_GJIE_2104_MONOMER, CLI_0814, MetaCyc_GJIE_791_MONOMER, CLI_0043, MetaCyc_GJIE_40_MONOMER, CLI_0270, CLI_0813, CLI_1261, MetaCyc_GJIE_790_MONOMER, MetaCyc_GJIE_1915_MONOMER, MetaCyc_GJIE_250_MONOMER, MetaCyc_GJIE_1237_MONOMER, CLI_0271, MetaCyc_GJIE_251_MONOMER, CLI_1297, CLI_1298, CLI_1096, CLI_1799, CLI_2454, MetaCyc_GJIE_1072_MONOMER, MetaCyc_GJIE_1141_MONOMER, MetaCyc_GJIE_1775_MONOMER, MetaCyc_GJIE_2056_MONOMER, MetaCyc_GJIE_2423_MONOMER, CLI_0878, CLI_1227, CLI_2679, CLI_1599, CLI_1938, CLI_1940, CLI_1247